One subsystem of Generated from BioCyc Pathway/Genome Database (eriwitt/SBMLComp), a genome-scale metabolic model of an organism or community that the file does not name: 5 reactions and 8 genes.
The model file names no subsystems; reactions are grouped by the subsystem or pathway that their identifiers have in BiGG, VMH, KEGG or MetaCyc, so a group may be only a fragment of its pathway.

- preuroporphyrinogen -> uroporphyrinogen-I + H2O in the CCO-CYTOSOL. rxn02265, no gene assigned.
- 2 S-adenosyl-L-methionine + uroporphyrinogen-III -> 2 S-adenosyl-L-homocysteine + precorrin-2 + H+ in the CCO-CYTOSOL. S-Adenosyl-L-methionine:uroporphyrin-III C-methyltransferase (EC 2.1.1.107), encoded by (Sfum_3201) or (Sfum_3402) or (Sfum_3169).
- ATP + cobinamide -> adenosylcobinamide + PPPi in the CCO-CYTOSOL. ATP:cobinamide Cobeta-adenosyltransferase (EC 2.5.1.17), encoded by (Sfum_1759) or (Sfum_1039) or (Sfum_2669).
- adenosylcobinamide + GTP -> adenosyl-cobinamide phosphate + GDP + H+ in the CCO-CYTOSOL. rxn04413 (EC 2.7.1.156), encoded by Sfum_2608.
- adenosylcobinamide-GDP + alpha-ribazole <-> H+ + adenosylcobalamin + GMP in the CCO-CYTOSOL. Adenosylcobalamin 5'-phosphate synthase (EC 2.7.8.26), encoded by Sfum_2609.

Subsystem: Porphyrin and chlorophyll metabolism